pyrimidine ribonucleosides degradation in an organism or community that the file does not name
Subsystem of GCA_025148125.1 (dienerlab/2026_strain_course), a genome-scale metabolic model of an organism or community that the file does not name. It holds 5 reactions and 2 genes.

- Phosphate + Uridine ⇌ Uracil + Ribose 1-phosphate in the cytosol. Uridine:phosphate alpha-D-ribosyltransferase (EC 2.4.2.3, 2.4.2.2), encoded by CP102267_1_4225. KEGG R01876; MetaNetX MNXR103377.
- Phosphate + Deoxyuridine ⇌ Uracil + deoxyribose-1-phosphate in the cytosol. deoxyuridine:orthophosphate 2-deoxy-D-ribosyltransferase (EC 2.4.2.3, 2.4.2.2), encoded by CP102267_1_416. KEGG R02484; MetaNetX MNXR97818.
- Phosphate + Cytidine ⇌ Ribose 1-phosphate + Cytosine in the cytosol. Cytidine:orthophosphate alpha-D-ribosyltransferase (EC 2.4.2.3, 2.4.2.2), encoded by CP102267_1_4225. KEGG R02296; MetaNetX MNXR103376.
- Ribose 1-phosphate + 5-FU ⇌ Phosphate + 5-Fluorouridine in the cytosol. 5-fluorouridine:phosphate alpha-D-ribosyltransferase (EC 2.4.2.3, 2.4.2.2), encoded by CP102267_1_4225. KEGG R08229; MetaNetX MNXR111790.
- Phosphate + N-D-Ribosylpyrimidine → H+ + Ribose 1-phosphate + Pyrimidine in the cytosol. Pyrimidine-nucleoside:orthophosphate alpha-D-ribosyltransferase (EC 2.4.2.3, 2.4.2.2), encoded by CP102267_1_4225. KEGG R02298; MetaNetX MNXR107431.

Genes: CP102267_1_4225, CP102267_1_416